One subsystem of Pseudomonas putida KT2440 (brsynth/rptools), a genome-scale metabolic model of Pseudomonas putida KT2440: 3 reactions and 5 genes.

reaction | equation | compartment | EC | gene rule | PMID
R742C559C | H(+) + NADPH + 2-dehydropantoate => NADP(+) + (R)-pantoate | cytoplasm | 1.1.1.169 | Q88IK1_PSEPK or Q88KG5_PSEPK or Q88N64_PSEPK | -
R471967E1 | beta-alanine + ATP + (R)-pantoate => H(+) + diphosphate + AMP + (R)-pantothenate | cytoplasm | 6.3.2.1 | PANC_PSEPK | -
R8F756DED | ATP + (R)-pantothenate => H(+) + (R)-4'-phosphopantothenate + ADP | cytoplasm | 2.7.1.33 | COAX_PSEPK | -

Subsystem: metacyc:phosphopantothenate biosynthesis I